SGB_006 (petemeng/metagenomics-best-practices): glycine betaine degradation III
Organism: an organism or community that the file does not name
4 reactions and 2 genes.

reaction | equation | compartment | EC | gene rule | PMID
rxn44493_c0: 2-iminopropanoate deaminase | H2O + 2-iminiopropanoate => Pyruvate + NH3 | cytosol | 3.5.99.10 | - | -
rxn00165_c0: L-serine ammonia-lyase | L-Serine => Pyruvate + NH3 | cytosol | 4.3.1.19 | SGB_006__k141_36173_3 | -
rxn00692_c0: 5,10-Methylenetetrahydrofolate:glycine hydroxymethyltransferase | H2O + Glycine + 5-10-Methylenetetrahydrofolate <=> L-Serine + Tetrahydrofolate | cytosol | 2.1.2.1 | SGB_006__k141_50114_1 | -
rxn15964_c0: 5,10-methylenetetrahydromethanopterin:glycine hydroxymethyltransferase | L-Serine + H4MPT => H2O + Glycine + 5,10-Methylenetetrahydromethanopterin | cytosol | 2.1.2.1 | SGB_006__k141_50114_1 | - Closed in the default model.

Genes: SGB_006__k141_36173_3, SGB_006__k141_50114_1